Plant polysaccharide degradation in Salmonella enterica subsp enterica serovar Enteritidis str 77 2659
Subsystem of AGORA2 Salmonella enterica subsp enterica serovar Enteritidis str 77 2659, a genome-scale metabolic model of Salmonella enterica subsp enterica serovar Enteritidis str 77 2659, version 2.01. It holds 3 reactions and 1 gene.

reaction | equation | compartment | EC | gene rule | PMID
a-galactosidase (melibiose) | H2O + Melibiose => D-Galactose + D-glucose | cytosol | 3.2.1.22 | SEEE2659_RS29890 | -
a-galactosidase (stachyose) | H2O + Stachyose <=> D-Galactose + Raffinose | cytosol | 3.2.1.22 | SEEE2659_RS29890 | -
Raffinose galactohydrolase | H2O + Raffinose => D-Galactose + Sucrose | cytosol | 3.2.1.22 | SEEE2659_RS29890 | -